Pathway: Nucleotide metabolism - Burkholderia pseudomallei MSHR305
KEGG pathway bpse01232
Organism: Burkholderia pseudomallei MSHR305 (Prokaryotes > Bacteria > Betaproteobacteria > Burkholderia)
The steps and any description are KEGG's general ones. This genome's genes are matched to them by orthology.
Class: Pathway map

[Deoxyribonucleotide biosynthesis, ADP/GDP/CDP/UDP => dATP/dGTP/dCTP/dUTP (module M00053, complete in this genome)]
Step 1: ADP => dADP. dADP + Thioredoxin disulfide + H2O <=> Thioredoxin + ADP (R02017, EC 1.17.4.1). Catalysed by ribonucleoside-diphosphate reductase alpha chain: BDL_2447, BDL_3706, BDL_5757; ribonucleoside-diphosphate reductase beta chain: BDL_2448.
Step 2: dADP <=> dATP. ATP + dADP <=> ADP + dATP (R01137, EC 2.7.4.6). Catalysed by nucleoside-diphosphate kinase: BDL_57.
Step 3: New starting compound: GDP => dGDP. dGDP + Thioredoxin disulfide + H2O <=> GDP + Thioredoxin (R02019, EC 1.17.4.1). Catalysed by ribonucleoside-diphosphate reductase alpha chain: BDL_2447, BDL_3706, BDL_5757; ribonucleoside-diphosphate reductase beta chain: BDL_2448.
Step 4: dGDP <=> dGTP. ATP + dGDP <=> ADP + dGTP (R01857, EC 2.7.4.6). Catalysed by nucleoside-diphosphate kinase: BDL_57.
Step 5: New starting compound: CDP => dCDP. dCDP + Thioredoxin disulfide + H2O <=> Thioredoxin + CDP (R02024, EC 1.17.4.1). Catalysed by ribonucleoside-diphosphate reductase alpha chain: BDL_2447, BDL_3706, BDL_5757; ribonucleoside-diphosphate reductase beta chain: BDL_2448.
Step 6: dCDP <=> dCTP. ATP + dCDP <=> ADP + dCTP (R02326, EC 2.7.4.6). Catalysed by nucleoside-diphosphate kinase: BDL_57.
Step 7: New starting compound: UDP <=> dUDP. dUDP + Thioredoxin disulfide + H2O <=> Thioredoxin + UDP (R02018, EC 1.17.4.1). Catalysed by ribonucleoside-diphosphate reductase alpha chain: BDL_2447, BDL_3706, BDL_5757; ribonucleoside-diphosphate reductase beta chain: BDL_2448.
Step 8: dUDP <=> dUTP. ATP + dUDP <=> ADP + dUTP (R02331, EC 2.7.4.6). Catalysed by nucleoside-diphosphate kinase: BDL_57.

[Pyrimidine deoxyribonucleotide biosynthesis, UDP => dTTP (module M00938, complete in this genome)]
Step 1: UDP <=> dUDP. Reaction R02018 (BDL_2447, BDL_3706, BDL_5757, BDL_2448), as in step 7 of module M00053.
Step 2: dUDP <=> dUTP. Reaction R02331 (BDL_57), as in step 8 of module M00053.
Step 3: dUTP => dUMP. dUTP + H2O <=> dUMP + Diphosphate (R02100, EC 3.6.1.23). Catalysed by dUTP diphosphatase: dut (BDL_1120).
Step 4: dUMP => dTMP. dUMP + 5,10-Methylenetetrahydrofolate <=> Dihydrofolate + dTMP (R02101, EC 2.1.1.45). Catalysed by thymidylate synthase: thyA (BDL_2965), BDL_4392.
Step 5: dTMP => dTDP. ATP + dTMP <=> ADP + dTDP (R02094, EC 2.7.4.9). Catalysed by dTMP kinase: tmk (BDL_3514).
Step 6: dTDP <=> dTTP. ATP + dTDP <=> ADP + dTTP (R02093, EC 2.7.4.6). Catalysed by nucleoside-diphosphate kinase: BDL_57.

[Guanine ribonucleotide biosynthesis, IMP => GDP,GTP (module M00050, complete in this genome)]
Step 1: IMP => Xanthosine 5'-phosphate. IMP + NAD+ + H2O <=> Xanthosine 5'-phosphate + NADH + H+ (R01130, EC 1.1.1.205). Catalysed by IMP dehydrogenase: guaB (BDL_3418).
Step 2: Xanthosine 5'-phosphate => GMP. ATP + Xanthosine 5'-phosphate + Ammonia <=> AMP + Diphosphate + GMP (R01230, EC 6.3.5.2). Catalysed by GMP synthase (glutamine-hydrolysing): BDL_1946, guaA (BDL_3420). Alternatively: ATP + Xanthosine 5'-phosphate + L-Glutamine + H2O <=> AMP + Diphosphate + GMP + L-Glutamate (R01231, EC 6.3.5.2). Catalysed by GMP synthase (glutamine-hydrolysing): BDL_1946, guaA.
Step 3: GMP <=> GDP. ATP + GMP <=> ADP + GDP (R00332, EC 2.7.4.8). Catalysed by guanylate kinase: gmk (BDL_2868).
Step 4: GDP <=> GTP. ATP + GDP <=> ADP + GTP (R00330, EC 2.7.4.6). Catalysed by nucleoside-diphosphate kinase: BDL_57.

[Pyrimidine ribonucleotide biosynthesis, UMP => UDP/UTP,CDP/CTP (module M00052, complete in this genome)]
Step 1: UMP <=> UDP. ATP + UMP <=> ADP + UDP (R00158, EC 2.7.4.22). Catalysed by uridylate kinase: pyrH (BDL_3390).
Step 2: UDP <=> UTP. ATP + UDP <=> ADP + UTP (R00156, EC 2.7.4.6). Catalysed by nucleoside-diphosphate kinase: BDL_57.
Step 3: UTP => CTP. ATP + UTP + Ammonia <=> ADP + Orthophosphate + CTP (R00571, EC 6.3.4.2). Catalysed by CTP synthase: pyrG (BDL_3217). Alternatively: ATP + UTP + L-Glutamine + H2O <=> ADP + Orthophosphate + CTP + L-Glutamate (R00573, EC 6.3.4.2). Catalysed by CTP synthase: pyrG.
Step 4: CTP <=> CDP. ATP + CDP <=> ADP + CTP (R00570, EC 2.7.4.6). Catalysed by nucleoside-diphosphate kinase: BDL_57.

[Adenine ribonucleotide degradation, AMP => Urate (module M00958, complete in this genome)]
Step 1: AMP => IMP. Reaction R00181. No gene is listed for this step.
Step 2: IMP => Inosine. IMP + H2O <=> Inosine + Orthophosphate (R01126, EC 3.1.3.5). Catalysed by 5'/3'-nucleotidase: surE (BDL_49).
Step 3: From the substrate of step 1: AMP => Adenosine. AMP + H2O <=> Adenosine + Orthophosphate (R00183, EC 3.1.3.5). Catalysed by 5'/3'-nucleotidase: surE.
Step 4: Adenosine => Inosine. Adenosine + H2O <=> Inosine + Ammonia (R01560, EC 3.5.4.4). Catalysed by purine-nucleoside/S-methyl-5'-thioadenosine phosphorylase / adenosine deaminase: BDL_80.
Step 5: Inosine <=> Hypoxanthine. Inosine + Orthophosphate <=> Hypoxanthine + alpha-D-Ribose 1-phosphate (R01863, EC 2.4.2.1). Catalysed by purine-nucleoside/S-methyl-5'-thioadenosine phosphorylase / adenosine deaminase: BDL_80.
Step 6: Hypoxanthine => Xanthine. Hypoxanthine + NAD+ + H2O <=> Xanthine + NADH + H+ (R01768, EC 1.17.1.4). Catalysed by xanthine dehydrogenase small subunit: xdhA (BDL_2718); xanthine dehydrogenase large subunit: xdhB (BDL_2719).
Step 7: Xanthine => Urate. Xanthine + NAD+ + H2O <=> Urate + NADH + H+ (R02103, EC 1.17.1.4). Catalysed by xanthine dehydrogenase small subunit: xdhA; xanthine dehydrogenase large subunit: xdhB.

[Adenine ribonucleotide biosynthesis, IMP => ADP,ATP (module M00049, complete in this genome)]
Step 1: IMP => N6-(1,2-Dicarboxyethyl)-AMP. GTP + IMP + L-Aspartate <=> GDP + Orthophosphate + N6-(1,2-Dicarboxyethyl)-AMP (R01135, EC 6.3.4.4). Catalysed by adenylosuccinate synthase: purA (BDL_71).
Step 2: N6-(1,2-Dicarboxyethyl)-AMP => AMP. N6-(1,2-Dicarboxyethyl)-AMP <=> Fumarate + AMP (R01083, EC 4.3.2.2). Catalysed by adenylosuccinate lyase: purB (BDL_2512).
Step 3: AMP <=> ADP. ATP + AMP <=> 2 ADP (R00127, EC 2.7.4.3). Catalysed by adenylate kinase: adk (BDL_1151).
Step 4: ADP <=> ATP. ATP + NDP <=> ADP + Nucleoside triphosphate (R00331, EC 2.7.4.6). Catalysed by nucleoside-diphosphate kinase: BDL_57.

[Guanine ribonucleotide degradation, GMP => Urate (module M00959, complete in this genome)]
Step 1: GMP => Guanosine. GMP + H2O <=> Guanosine + Orthophosphate (R01227, EC 3.1.3.5). Catalysed by 5'/3'-nucleotidase: surE.
Step 2: Guanosine <=> Guanine. Guanosine + Orthophosphate <=> Guanine + alpha-D-Ribose 1-phosphate (R02147, EC 2.4.2.1). Catalysed by purine-nucleoside/S-methyl-5'-thioadenosine phosphorylase / adenosine deaminase: BDL_80.
Step 3: Guanine => Xanthine. Guanine + H2O <=> Xanthine + Ammonia (R01676, EC 3.5.4.3). Catalysed by guanine deaminase: guaD (BDL_2894).
Step 4: Xanthine => Urate. Reaction R02103 (xdhA, xdhB), as in step 7 of module M00958.

[Further reactions]
* AMP => Adenine. AMP + H2O <=> Adenine + D-Ribose 5-phosphate (R00182, EC 3.2.2.4). Catalysed by AMP nucleosidase: amn (BDL_5175).
* Adenine <=> AMP. AMP + Diphosphate <=> Adenine + 5-Phospho-alpha-D-ribose 1-diphosphate (R00190, EC 2.4.2.7). Catalysed by adenine phosphoribosyltransferase: apt (BDL_1437).
* Adenine => Hypoxanthine. Adenine + H2O <=> Hypoxanthine + Ammonia (R01244, EC 3.5.4.2). Catalysed by adenine deaminase: add (BDL_2896).
* Hypoxanthine => IMP. IMP + Diphosphate <=> Hypoxanthine + 5-Phospho-alpha-D-ribose 1-diphosphate (R01132, EC 2.4.2.8). Catalysed by hypoxanthine phosphoribosyltransferase: BDL_2442.
* dGTP => Deoxyguanosine. dGTP + H2O <=> Deoxyguanosine + Triphosphate (R01856, EC 3.1.5.1). Catalysed by dGTPase: dgt (BDL_2230).
* dGMP => Deoxyguanosine. dGMP + H2O <=> Deoxyguanosine + Orthophosphate (R01968, EC 3.1.3.5). Catalysed by 5'/3'-nucleotidase: surE.
* Guanine => GMP. GMP + Diphosphate <=> Guanine + 5-Phospho-alpha-D-ribose 1-diphosphate (R01229, EC 2.4.2.8). Catalysed by hypoxanthine phosphoribosyltransferase: BDL_2442.
* dGMP <=> dGDP. ATP + dGMP <=> ADP + dGDP (R02090, EC 2.7.4.8). Catalysed by guanylate kinase: gmk.
* Cytosine => Uracil. Cytosine + H2O <=> Uracil + Ammonia (R00974, EC 3.5.4.1). Catalysed by cytosine/creatinine deaminase: BDL_4040.
* Uracil => UMP. UMP + Diphosphate <=> Uracil + 5-Phospho-alpha-D-ribose 1-diphosphate (R00966, EC 2.4.2.9). Catalysed by uracil phosphoribosyltransferase: upp (BDL_863); pyrimidine operon attenuation protein / uracil phosphoribosyltransferase: BDL_2755.
* UMP => Uridine. UMP + H2O <=> Uridine + Orthophosphate (R00963, EC 3.1.3.5). Catalysed by 5'/3'-nucleotidase: surE.
* CMP => Cytidine. CMP + H2O <=> Cytidine + Orthophosphate (R00511, EC 3.1.3.5). Catalysed by 5'/3'-nucleotidase: surE.
* CMP <=> CDP. ATP + CMP <=> ADP + CDP (R00512, EC 2.7.4.25). Catalysed by CMP/dCMP kinase: cmk (BDL_2920).
* Cytidine => Uridine. Cytidine + H2O <=> Uridine + Ammonia (R01878, EC 3.5.4.5). Catalysed by cytidine deaminase: cdd (BDL_5367).
* dUMP => dUDP. ATP + dUMP <=> ADP + dUDP (R02098, EC 2.7.4.9). Catalysed by dTMP kinase: tmk.
* dUMP => Deoxyuridine. dUMP + H2O <=> Deoxyuridine + Orthophosphate (R02102, EC 3.1.3.5). Catalysed by 5'/3'-nucleotidase: surE.
* dCMP => Deoxycytidine. dCMP + H2O <=> Deoxycytidine + Orthophosphate (R01664, EC 3.1.3.5). Catalysed by 5'/3'-nucleotidase: surE.
* dCMP <=> dCDP. ATP + dCMP <=> ADP + dCDP (R01665, EC 2.7.4.25). Catalysed by CMP/dCMP kinase: cmk.
* Deoxycytidine => Deoxyuridine. Deoxycytidine + H2O <=> Deoxyuridine + Ammonia (R02485, EC 3.5.4.5). Catalysed by cytidine deaminase: cdd.
* dCTP => dUTP. dCTP + H2O <=> dUTP + Ammonia (R02325, EC 3.5.4.13). Catalysed by dCTP deaminase: dcd (BDL_1034).
* dTMP => Thymidine. dTMP + H2O <=> Thymidine + Orthophosphate (R01569, EC 3.1.3.5). Catalysed by 5'/3'-nucleotidase: surE.
* Thymidine <=> Thymine. Thymidine + Orthophosphate <=> Thymine + 2-Deoxy-D-ribose 1-phosphate (R01570, EC 2.4.2.4). Catalysed by thymidine phosphorylase: deoA (BDL_5368).
* dTTP => dTMP. dTTP + H2O <=> dTMP + Diphosphate (R11323, EC 3.6.1.-). Catalysed by nucleoside triphosphate pyrophosphatase: maf (BDL_870).
* Adenosine <=> AMP. ATP + Adenosine <=> ADP + AMP (R00185, EC 2.7.1.20). Catalysed by adenosine kinase: BDL_2452.
* Adenosine <=> Adenine. Adenosine + Orthophosphate <=> Adenine + alpha-D-Ribose 1-phosphate (R01561, EC 2.4.2.1). Catalysed by purine-nucleoside/S-methyl-5'-thioadenosine phosphorylase / adenosine deaminase: BDL_80.
* Xanthine => Xanthosine 5'-phosphate. Xanthosine 5'-phosphate + Diphosphate <=> Xanthine + 5-Phospho-alpha-D-ribose 1-diphosphate (R02142, EC 2.4.2.8). Catalysed by hypoxanthine phosphoribosyltransferase: BDL_2442.
* Xanthosine 5'-phosphate => Xanthosine. Xanthosine 5'-phosphate + H2O <=> Xanthosine + Orthophosphate (R02719, EC 3.1.3.5). Catalysed by 5'/3'-nucleotidase: surE.
* ATP => dATP. ATP + Formate <=> dATP + CO2 + H2O (R11634, EC 1.1.98.6). Catalysed by ribonucleoside-triphosphate reductase (formate): nrdD (BDL_3134).
* GTP => dGTP. GTP + Formate <=> dGTP + CO2 + H2O (R11633, EC 1.1.98.6). Catalysed by ribonucleoside-triphosphate reductase (formate): nrdD.
* UTP => UMP. UTP + H2O <=> UMP + Diphosphate (R00662, EC 3.6.1.-). Catalysed by nucleoside triphosphate pyrophosphatase: maf.
* UTP => dUTP. UTP + Formate <=> dUTP + CO2 + H2O (R11635, EC 1.1.98.6). Catalysed by ribonucleoside-triphosphate reductase (formate): nrdD.
* CTP => CMP. CTP + H2O <=> CMP + Diphosphate (R00515, EC 3.6.1.-). Catalysed by nucleoside triphosphate pyrophosphatase: maf.
* CTP => dCTP. CTP + Formate <=> dCTP + CO2 + H2O (R11636, EC 1.1.98.6). Catalysed by ribonucleoside-triphosphate reductase (formate): nrdD.
* XTP => Xanthosine 5'-phosphate. XTP + H2O <=> Xanthosine 5'-phosphate + Diphosphate (R02720, EC 3.6.1.66). Catalysed by XTP/dITP diphosphohydrolase: rdgB (BDL_2865).
* dIDP <=> dITP. ATP + dIDP <=> ADP + dITP (R03530, EC 2.7.4.6). Catalysed by nucleoside-diphosphate kinase: BDL_57.
* dITP => 2'-Deoxyinosine 5'-phosphate. dITP + H2O <=> 2'-Deoxyinosine 5'-phosphate + Diphosphate (R03531, EC 3.6.1.66). Catalysed by XTP/dITP diphosphohydrolase: rdgB.
* 2'-Deoxyinosine 5'-phosphate => Deoxyinosine. 2'-Deoxyinosine 5'-phosphate + H2O <=> Deoxyinosine + Orthophosphate (R12958, EC 3.1.3.5). Catalysed by 5'/3'-nucleotidase: surE.
* IDP <=> ITP. ATP + IDP <=> ADP + ITP (R00722, EC 2.7.4.6). Catalysed by nucleoside-diphosphate kinase: BDL_57.
* dAMP <=> dADP. ATP + dAMP <=> ADP + dADP (R01547, EC 2.7.4.3). Catalysed by adenylate kinase: adk.
* dAMP => Deoxyadenosine. dAMP + H2O <=> Deoxyadenosine + Orthophosphate (R02088, EC 3.1.3.5). Catalysed by 5'/3'-nucleotidase: surE.

[Modules complete in this genome]
* Adenine ribonucleotide biosynthesis, IMP => ADP,ATP (M00049)
* Guanine ribonucleotide biosynthesis, IMP => GDP,GTP (M00050)
* Pyrimidine ribonucleotide biosynthesis, UMP => UDP/UTP,CDP/CTP (M00052)
* Deoxyribonucleotide biosynthesis, ADP/GDP/CDP/UDP => dATP/dGTP/dCTP/dUTP (M00053)
* Pyrimidine deoxyribonucleotide biosynthesis, UDP => dTTP (M00938)
* Guanine ribonucleotide degradation, GMP => Urate (M00959)
* Adenine ribonucleotide degradation, AMP => Urate (M00958)
